De Novo Triacylglycerol Biosynthesis TG(22:0/20:0/20:1(11Z)) (SMP0153143, PW154812)

Organism: Bos taurus
Category: Metabolite Pathway / Metabolic
Propagated by homology from SMP0019572

Summary:
A triglyceride (TG, triacylglycerol, TAG, or triacylglyceride) is an ester derived from glycerol and three fatty acids. Triglycerides are the main constituents of body fat in humans and other animals, as well as vegetable fat. They are also present in the blood to enable the bidirectional transference of adipose fat and blood glucose from the liver, and are a major component of human skin oils. (Wikipedia) De novo biosynthesis of triglycerides is also known as the phosphatidic acid pathway, and it is mainly associated with the liver and adipose tissue. All membrane-localized enzymes are coloured dark green in the image. First, dihydroxyacetone phosphate (or glycerone phosphate) from glycolysis is used by the cytosolic enzyme glycerol-3-phosphate dehydrogenase [NAD(+)] to synthesize sn-glycerol 3-phosphate. Second, the mitochondrial outer membrane enzyme glycerol-3-phosphate acyltransferase esterifies an acyl-group to the sn-1 position of sn-glycerol 3-phosphate to form 1-acyl-sn-glycerol 3-phosphate (lysophosphatidic acid or LPA). The next three steps are localized to the endoplasmic reticulum membrane. The enzyme 1-acyl-sn-glycerol-3-phosphate acyltransferase converts LPA into phosphatidic acid (1,2-diacyl-sn-glycerol 3-phosphate) by esterifying an acyl-group to the sn-2 position of the glycerol backbone. Next, magnesium-dependent phosphatidate phosphatase catalyzes the conversion of phosphatidic acid into diacylglycerol. Last, the enzyme diacylglycerol O-acyltransferase synthesizes triacylglycerol from diacylglycerol and a fatty acyl-CoA.

Reactions among these elements:
1. Dihydroxyacetone phosphate + NADH => Glycerol 3-phosphate + NAD; enzyme: Glycerol-3-phosphate dehydrogenase [NAD(+)], cytoplasmic (GPD1)
2. Docosanoyl-CoA + Glycerol 3-phosphate => Coenzyme A + LysoPA(22:0/0:0); enzyme: Glycerol-3-phosphate acyltransferase (GNPAT)
3. LysoPA(22:0/0:0) + Eicosanoyl-CoA => Coenzyme A + PA(22:0/20:0); enzyme: 1-Acyl-sn-glycerol-3-phosphate acyltransferase
4. PA(22:0/20:0) + Water => DG(22:0/20:0/0:0) + Phosphate; enzyme: Phosphatidate phosphatase
5. DG(22:0/20:0/0:0) + Gondoyl-CoA => TG(22:0/20:0/20:1(11Z)) + Coenzyme A; enzyme: Diacylglycerol O-acyltransferase

Proteins:
Glycerol-3-phosphate dehydrogenase [NAD(+)], cytoplasmic (GPD1, Q5EA88)

Metabolites:
Coenzyme A; DG(22:0/20:0/0:0); Dihydroxyacetone phosphate; Docosanoyl-CoA; Eicosanoyl-CoA; Glycerol 3-phosphate; Gondoyl-CoA; Hydrogen Ion; LysoPA(22:0/0:0); NAD; NADH; PA(22:0/20:0); Phosphate; TG(22:0/20:0/20:1(11Z)); Water

References:
PMID 16305752, PMID 16276094, PMID 11860120, PMID 19393038, PMID 11827942, PMID 12077321